Vitamin B6 metabolism - Lacticaseibacillus paracasei N1115
KEGG pathway lpq00750
Organism: Lacticaseibacillus paracasei N1115 (Prokaryotes > Bacteria > Bacilli > Lacticaseibacillus)
Genes are placed on KEGG's reference pathway by orthology. The organism may not use every step.
Class: Metabolism > Metabolism of cofactors and vitamins

[Reactions]
- O-Phospho-4-hydroxy-L-threonine => 4-Hydroxy-L-threonine. O-Phospho-4-hydroxy-L-threonine + H2O <=> 4-Hydroxy-L-threonine + Orthophosphate (R05086, EC 4.2.3.1). Catalysed by threonine synthase: AF91_03010.
- Pyridoxal => Pyridoxal phosphate. ATP + Pyridoxal <=> ADP + Pyridoxal phosphate (R00174, EC 2.7.1.35). Catalysed by pyridoxine kinase: AF91_02115.
- Pyridoxine => Pyridoxine phosphate. ATP + Pyridoxine <=> ADP + Pyridoxine phosphate (R01909, EC 2.7.1.35). Catalysed by pyridoxine kinase: AF91_02115.
- Pyridoxamine => Pyridoxamine phosphate. ATP + Pyridoxamine <=> ADP + Pyridoxamine phosphate (R02493, EC 2.7.1.35). Catalysed by pyridoxine kinase: AF91_02115.
